SRR9220406.asm1 (Gibbons-Lab/2021_microbiome_course_data), a genome-scale metabolic model of an organism or community that the file does not name: subsystems with one or two reactions
The model file names no subsystems; reactions are grouped by the subsystem or pathway that their identifiers have in BiGG, VMH, KEGG or MetaCyc, so a group may be only a fragment of its pathway.

1. 1,3-propanediol dehydrogenase
   H+ + L-Lactaldehyde + NADPH <-> 1,3-Propanediol + NADP+  (cytosol)
   Genes: k141_168_6
2. Manose epimerase
   D-Mannose <-> D-Glucose  (cytosol)
   Genes: k141_92_9
Subsystem: Alternate Carbon

1. 2-dehydropantoate formaldehyde-lyase (3-methyl-2-oxobutanoate-forming), EC 2.1.2.11, 4.1.2.12
   2-Dehydropantoate <-> 3-Methyl-2-oxobutanoate + Formaldehyde  (cytosol)
   Genes: k141_194_159
2. Pantoate---beta-alanine ligase, EC 6.3.2.1
   Beta-Alanine + ATP + (R)-Pantoate -> AMP + H+ + (R)-Pantothenate + Diphosphate  (cytosol)
   Genes: k141_194_158
Subsystem: Pantothenate and CoA biosynthesis

1. 2 succinyl 6 hydroxy 2 4 cyclohexadiene 1 carboxylate synthase, EC 2.2.1.9, 2.5.1.64, 4.1.1.71, 4.1.3.-, 4.2.99.20
   2-Oxoglutarate + H+ + Isochorismate <-> 2-Succinyl-6-hydroxy-2,4-cyclohexadiene-1-carboxylate + CO2 + Pyruvate  (cytosol)
   Genes: k141_81_116
2. R05611
   All-trans-Heptaprenyl diphosphate + Isopentenyl diphosphate -> All-trans-Octaprenyl diphosphate + Diphosphate  (cytosol)
   Genes: k141_168_170
Subsystem: Ubiquinone and other terpenoid-quinone biosynthesis

1. 3-Aminopropanoate 2-oxoglutarate aminotransferase
   2-Oxoglutarate + Beta-Alanine <-> L-Glutamate + Malonate semialdehyde  (cytosol)
   Genes: k141_106_336 or k141_21_51
Subsystem: Alanine, aspartate and glutamate metabolism

1. 3-oxoadipate CoA-transferase, EC 2.8.3.6
   3-Oxoadipate + Succinyl-CoA -> 3-Oxoadipyl-CoA + Succinate  (cytosol)
   Genes: k141_101_154 and k141_101_155
Subsystem: Aromatic Compounds Degradation, B Ketoadipate pathway

1. 3-oxoadipyl-CoA thiolase, EC 2.3.1.16, 2.3.1.174
   CoA + 3-Oxoadipyl-CoA -> Acetyl-CoA + Succinyl-CoA  (cytosol)
   Genes: k141_106_156 or k141_113_74
Subsystem: Benzoate degradation

1. 4-Aminobutyraldehyde:NAD+ oxidoreductase, EC 1.2.1.3
   4-Aminobutanal + H2O + NADP+ <-> 4-Aminobutanoate + 2 H+ + NADPH  (cytosol)
   Genes: k141_139_135 or k141_43_44
Subsystem: Urea cycle and metabolism of amino groups

1. 4 hydroxy benzyl alcohol dehydrogenase
   4-Hydroxy-benzyl alcohol + NAD+ <-> 4-Hydroxybenzaldehyde + H+ + NADH  (cytosol)
Subsystem: Cofactor and Prosthetic Group Biosynthesis, Thiamine Metabolism

1. Acetoacetyl CoA reductase, EC 1.1.1.36
   Acetoacetyl-CoA + H+ + NADPH <-> (R)-3-Hydroxybutyryl-CoA + NADP+  (cytosol)
   Genes: k141_47_26
Subsystem: PHB byosynthesis

1. Phosphoacetylglucosamine mutase, EC 5.4.2.3
   N-Acetyl-D-glucosamine 6-phosphate <-> N-Acetyl-D-glucosamine 1-phosphate  (cytosol)
   Genes: k141_168_159
Subsystem: Aminosugars metabolism

1. Acetolactate synthase (step 2)
   2-(alpha-Hydroxyethyl)thiamine diphosphate + Pyruvate -> (S)-2-Acetolactate + Thiamine diphosphate  (cytosol)
   Genes: k141_194_104 or k141_194_105 or k141_194_138
Subsystem: Amino acid metabolism: Valine, Leucine and Isoleucine biosynthesis

1. Acetoin dehydrogenase
   R Acetoin + CoA + NAD+ -> Acetaldehyde + Acetyl-CoA + H+ + NADH  (cytosol)
   Genes: k141_194_140 or k141_213_59
Subsystem: Alternate Carbon, Butanediol Metabolism

1. MNXR85327, EC 3.5.1.90
   Adenosyl cobinamide + H2O <-> Adenosyl-cobyric acid + 1-Aminopropan-2-ol  (cytosol)
Subsystem: Vitamins & Cofactor Biosynthesis

1. 4 amino 5 hydroxymethyl 2 methylpyrimidine synthetase
   5-amino-1-(5-phospho-D-ribosyl)imidazole + 2 H+ -> 4-Amino-5-hydroxymethyl-2-methylpyrimidine + Glycolaldehyde + Phosphate  (cytosol)
   Genes: k141_46_13
2. Thiazole synthesis from xylulose
   L-Cysteine + 1-deoxy-D-xylulose + Oxidized ferredoxin + L-Tyrosine -> 4-Hydroxy-benzyl alcohol + 4-Methyl-5-(2-hydroxyethyl)-thiazole + CO2 + Reduced ferredoxin + H2O + 2 H+ + Ammonium + Pyruvate  (cytosol)
   Genes: k141_46_17
Subsystem: Thiamine metabolism

1. 4 amino 5 hydroxymethyl 2 methylpyrimidine synthetase
   5-amino-1-(5-phospho-D-ribosyl)imidazole + H2O -> 4-Amino-5-hydroxymethyl-2-methylpyrimidine + Glycolaldehyde + 0.5 O2 + Phosphate  (cytosol)
   Genes: k141_46_13
2. Biotin synthase, EC 2.8.1.6
   Dethiobiotin + 2 Sulfur -> Biotin + Hydrogen sulfide  (cytosol)
   Genes: k141_174_31
Subsystem: Coenzymes and prosthetic groups

1. Phosphoribosylaminoimidazole carboxylase, EC 4.1.1.21
   5-amino-1-(5-phospho-D-ribosyl)imidazole + CO2 <-> 5-amino-1-(5-phospho-D-ribosyl)imidazole-4-carboxylate + H+  (cytosol)
   Genes: k141_109_12 or (k141_109_11 and k141_109_12)
Subsystem: IMP Biosynthesis

1. Branched-chain-amino-acid transaminase
   (S)-3-Methyl-2-oxopentanoate + L-Glutamate <-> 2-Oxoglutarate + L-Isoleucine  (cytosol)
   Genes: k141_113_6
2. D-alanine transaminase, EC 2.6.1.21
   2-Oxoglutarate + D-Alanine <-> D-Glutamate + Pyruvate  (cytosol)
   Genes: k141_113_6 or k141_81_35
Subsystem: Stickland Reaction

1. S-adenosylmethione:2-demthylmenaquinone methyltransferase (menaquinone 8)
   2-Demethylmenaquinone 8 + S-Adenosyl-L-methionine + H+ -> S-Adenosyl-L-homocysteine + Menaquinol 8  (cytosol)
   Genes: k141_113_64
Subsystem: Ubiquinone Biosynthesis

1. Nalpha-(beta-alanyl)-L-histidine hydrolase IR
   L-Carnosine + H2O -> Beta-Alanine + L-Histidine  (cytosol)
   Genes: k141_197_54
2. B alanine pyruvate aminotransferase, EC 2.6.1.18
   Beta-Alanine + Pyruvate <-> L-Alanine + Malonate semialdehyde  (cytosol)
   Genes: k141_174_32
Subsystem: beta-Alanine metabolism

1. ATP:pantetheine-4'-phosphate adenylyltransferase, EC 2.7.7.3
   ATP + H+ + Pantetheine 4'-phosphate -> Dephospho-CoA + Diphosphate  (cytosol)
   Genes: k141_137_23
Subsystem: Cofactor and Prosthetic Group Biosynthesis, Pantothenate and CoA Biosynthesis

1. Arginase, EC 3.5.3.1
   L-Arginine + H2O -> Ornithine + Urea  (cytosol)
   Genes: k141_106_40
Subsystem: Urea cycle/amino group metabolism

1. Arginine/ornithine antiporter
   L-Arginine [extracellular space] + Ornithine [cytosol] <-> L-Arginine [cytosol] + Ornithine [extracellular space]
   Genes: k141_17_7
Subsystem: ARG transport

1. DABA aminotransferase
   L-2,4-Diaminobutanoate + 2-Oxoglutarate + H+ <-> L-Aspartate 4-semialdehyde + L-Glutamate  (cytosol)
   Genes: k141_21_51
2. L aspartate semialdehyde dehydrogenase  NADP
   L-Aspartate 4-semialdehyde + H2O + NADP+ -> L-Aspartate + 2 H+ + NADPH  (cytosol)
   Genes: k141_106_337
Subsystem: Alternate Carbon and Nitrogen source, Ectoine Metabolism

1. Catalase, EC 1.11.1.21, 1.11.1.6
   2 Hydrogen peroxide -> 2 H2O + O2  (cytosol)
   Genes: k141_139_121 or k141_92_113
2. Superoxide dismutase, EC 1.15.1.1
   2 H+ + 2 Superoxide anion -> Hydrogen peroxide + O2  (cytosol)
   Genes: k141_139_46 or k141_92_37
Subsystem: ROS Detoxification

1. CDAPPA HP, EC 3.6.1.26
   CDP-Diacylglycerol Hp specific + H2O -> CMP + 2 H+ + Phosphatidic acid Hp specific  (cytosol)
   Genes: k141_92_85
2. DASYN HP, EC 2.7.7.41
   CTP + H+ + Phosphatidic acid Hp specific <-> CDP-Diacylglycerol Hp specific + Diphosphate  (cytosol)
   Genes: k141_194_198
Subsystem: Glycerolipid Synthesis

1. Choline dehydrogenase, EC 1.1.1.1
   Choline + NAD+ -> Betaine aldehyde + H+ + NADH  (cytosol)
   Genes: k141_187_178 or k141_26_20 or k141_43_45
2. NH4OH dissociation
   H+ + Ammonium hydroxide <-> H2O + Ammonium  (cytosol)
Subsystem: Other Amino Acid Metabolism

1. MNXR26399
   Carbon monoxide + 2 Oxidized ferredoxin + H2O <-> CO2 + 2 Reduced ferredoxin + 2 H+  (cytosol)
   Genes: k141_106_117 and k141_106_119
Subsystem: Carbon metabolism

1. Cyanide sulfurtransferase, EC 2.8.1.1
   Hydrogen cyanide + Thiosulfate -> H+ + Sulfite + Thiocyanate  (cytosol)
   Genes: k141_106_330 or k141_139_146 or k141_1_73 or k141_62_132
2. 3-Mercaptopyruvate:Cyanide Sulfurtransferase
   Mercaptopyruvate + Sulfite -> Pyruvate + Thiosulfate  (cytosol)
   Genes: k141_139_146
Subsystem: Sulfite metabolism

1. DHORD3, EC 1.3.3.1
   (S)-Dihydroorotate + Menaquinone 6 -> Menaquinol 6 + Orotate  (cytosol)
   Genes: k141_157_122
Subsystem: UTP/CTP de novo Synthesis

1. 2 5 diketo D gluconate reductase
   2,5-diketo-D-gluconate + H+ + NADPH -> 2-Dehydro-D-gluconate + NADP+  (cytosol)
   Genes: k141_161_28
Subsystem: Alternate Carbon, Ascorbate and Aldarate Metabolism

1. Enolase-phosphatase E1, EC 3.1.3.77
   2,3-diketo-5-methylthio-1-phosphopentane + H2O -> 1,2-Dihydroxy-5-(methylthio)pent-1-en-3-one + Phosphate  (cytosol)
Subsystem: Methionine Salvage

1. Formate dehydrogenase, EC 1.2.1.2
   Formate + NAD+ -> CO2 + NADH  (cytosol)
   Genes: k141_134_21 or k141_143_57 or k141_17_24 or k141_187_177 or k141_84_74 or (k141_143_57 and k141_92_27) or (k141_92_22 and k141_92_23 and k141_92_24 and k141_92_25)
Subsystem: Methane metabolism

1. Ferredoxin---NADP+ reductase, EC 1.18.1.2
   2 Reduced ferredoxin + H+ + NADP+ <-> 2 Oxidized ferredoxin + NADPH  (cytosol)
   Genes: k141_213_61 or (k141_157_120 and k141_213_61)
Subsystem: Photosynthesis

1. Farnesyltranstransferase, EC 2.5.1.29
   Farnesyl diphosphate + Isopentenyl diphosphate -> Geranylgeranyl diphosphate + Diphosphate  (cytosol)
   Genes: k141_168_170 or k141_187_72 or k141_194_196
Subsystem: Cholesterol metabolism

1. D-glucarate transport via proton symport, reversible
   D-Glucarate [extracellular space] + H+ [extracellular space] -> D-Glucarate [cytosol] + H+ [cytosol]
   Genes: k141_106_209
2. 4-aminobutyrate/glutamate antiport
   4-Aminobutanoate [cytosol] + L-Glutamate [extracellular space] <-> 4-Aminobutanoate [extracellular space] + L-Glutamate [cytosol]
   Genes: k141_34_2
Subsystem: Putative Transporters

1. Glucan hydrolysis by beta-1,4- and beta-1,3 glucosidase
   Beta-1,3/1,4-glucan (Barley, n=4, Glc beta1->3,4 Glc) + 3 H2O -> 4 D-Glucose  (cytosol)
   Genes: k141_101_66
2. Glucan hydrolysis by beta-1,4- and beta-1,3 glucosidase
   Beta-1,3/1,4-glucan (Barley, n=6, Glc beta1->3,4 Glc) + 5 H2O -> 6 D-Glucose  (cytosol)
   Genes: k141_101_66
Subsystem: Glucan Metabolism

1. Glyoxalase I; Ni-dependent, EC 4.4.1.5
   (R)-S-Lactoylglutathione <-> Reduced glutathione + Methylglyoxal  (cytosol)
   Genes: k141_139_41
Subsystem: Calvin cycle/Pentose phosphate pathway

1. Bidirectional [NiFe] Hydrogenase, EC 1.12.1.3, 1.12.1.5
   H+ + NADPH <-> Hydrogen + NADP+  (cytosol)
   Genes: k141_157_95 and k141_81_100
Subsystem: Hydrogen production

1. 3-hydroxyadipyl-CoA dehydrogenase
   (3S)-3-Hydroxyadipyl-CoA -> Hydrogen + 3-Oxoadipyl-CoA  (cytosol)
   Genes: k141_106_65
Subsystem: Phenylacetyl-CoA pathway

1. Trans-hexaprenyltranstransferase, EC 2.5.1.-
   All trans Hexaprenyl diphosphate + Isopentenyl diphosphate -> All-trans-Heptaprenyl diphosphate + Diphosphate  (cytosol)
   Genes: k141_168_170
Subsystem: Teichoic acid biosynthesis

1. 2-hydroxyhepta-2,4-diene-1,7-dioate isomerase
   2-Hydroxyhepta-2-4-dienedioate <-> 2-Oxohept-3-ene-1,7-dioate  (cytosol)
   Genes: k141_163_26
2. 2-oxo-hept-3-ene-1,7-dioate hydratase, EC 4.2.1.-
   2-Oxohept-3-ene-1,7-dioate + H2O -> 2,4-Dihydroxyhept-2-enedioate  (cytosol)
   Genes: k141_163_30
Subsystem: Tyrosine metabolism

1. IBTOLt
   Isobutanol [cytosol] -> Isobutanol [extracellular space]
2. Inorganic phosphate exchange, diffusion
   Phosphate [cytosol] -> Phosphate [extracellular space]
   Genes: k141_32_59
Subsystem: Transport of unknown mechanism

1. Isocitrate dehydrogenase (NAD), EC 1.1.1.286, 1.1.1.41
   Isocitrate + NAD+ <-> 2-Oxoglutarate + CO2 + NADH  (cytosol)
   Genes: k141_22_14
Subsystem: Citrate cycle (TCA cycle)

1. B-ketoacyl synthetase (palmitate, n-C16:0), EC 2.3.1.41, 2.3.1.85
   Acetyl-CoA + 20 H+ + 7 Malonyl CoA + 14 NADPH -> 7 CO2 + 8 CoA + 6 H2O + Hexadecanoate (n-C16:0) + 14 NADP+  (cytosol)
   Genes: k141_139_364 or (k141_145_1 and k141_145_5) or (k141_145_1 and k141_145_3 and k141_145_4 and k141_21_37) or (k141_139_8 and k141_145_1 and k141_145_3 and k141_145_4 and k141_145_5 and k141_194_203)
Subsystem: Fatty acid elongation

1. Laminaribiase
   H2O + Laminaribiose -> 2 D-Glucose  (cytosol)
   Genes: k141_101_66
Subsystem: Laminarine Metabolism

1. MCBTS3
   ATP + (R)-3-Hydroxybutanoate + 2 L-Lysine + 2 NADP+ + 3.5 O2 + Octanoyl-CoA (n-C8:0CoA) + Salicylate + L-Serine -> ADP + Carboxymycobactin T (R=8 carbon, final carbon is carboxyl group) + CO2 + CoA + 5 H2O + 2 H+ + 2 NADPH + Phosphate  (cytosol)
   Genes: k141_139_363 and k141_139_364 and k141_139_367 and k141_213_147
Subsystem: Membrane Metabolism

1. 2-C-methyl-D-erythritol 4-phosphate cytidylyltransferase
   2-C-methyl-D-erythritol 4-phosphate + CTP + H+ -> 4-(cytidine 5'-diphospho)-2-C-methyl-D-erythritol + Diphosphate  (cytosol)
   Genes: k141_106_252
Subsystem: Cofactor and Prosthetic Group Biosynthesis, Terpenoid backbone biosynthesis

1. Myo Inositol 1 phosphate synthase, EC 5.5.1.4
   D-Glucose 6-phosphate -> 1D-myo-Inositol 1-phosphate  (cytosol)
   Genes: k141_81_24
Subsystem: Inositol phosphate metabolism

1. Methylmalonate-semialdehyde dehydrogenase (propanol), EC 1.2.1.87
   CoA + NAD+ + Propanal -> H+ + NADH + Propanoyl-CoA  (cytosol)
   Genes: k141_134_54 or k141_187_136
Subsystem: 1 2 Propanediol Catabolism

1. Methylmalonate-semialdehyde dehydrogenase (malonic semialdehyde), EC 1.2.1.18, 1.2.1.27
   CoA + Malonate semialdehyde + NAD+ -> Acetyl-CoA + CO2 + NADH  (cytosol)
   Genes: k141_134_54
Subsystem: Inositol Metabolism

1. Mannitol dehydrogenase (fructose), EC 1.1.1.11, 1.1.1.67
   D-Mannitol + NAD+ -> D-Fructose + H+ + NADH  (cytosol)
   Genes: k141_163_20
2. Mannitol dehydrogenase, EC 1.1.1.255
   D-Mannitol + NAD+ <-> H+ + D-Mannose + NADH  (cytosol)
   Genes: k141_163_20
Subsystem: Mannitol Metabolism

1. 5, 10 methylenetetrahydrofolate reductase NADPH, EC 1.5.1.20
   2 H+ + 5,10-Methylenetetrahydrofolate + NADPH -> 5-Methyltetrahydrofolate + NADP+  (cytosol)
   Genes: k141_84_8
Subsystem: Cofactor biosynthesis: Folate biosynthesis

1. NAR_syn_2
   Reduced ferredoxin + 2 H+ + Nitrate -> Oxidized ferredoxin + H2O + Nitrite  (cytosol)
   Genes: k141_17_24
2. NTRARz
   Nitrate + Reduced thioredoxin -> H2O + Nitrite + Oxidized thioredoxin  (cytosol)
   Genes: k141_213_127
Subsystem: Nitrite metabolism

1. Ammomnium proton dissociation
   H+ + Ammonia <-> Ammonium  (cytosol)
   Genes: none (spontaneous)
Subsystem: Other

1. Nitrate transport, extracellular
   Nitrate [extracellular space] <-> Nitrate [cytosol]
   Genes: k141_101_182 or k141_163_32
Subsystem: NO3 transport

1. Nucleoside-triphosphatase (ATP), EC 3.6.1.15, 3.6.1.3, 3.6.1.5, 3.6.1.8, 3.6.3.1, 3.6.3.10, 3.6.3.11, 3.6.3.12, 3.6.3.14, 3.6.3.15, 3.6.3.16, 3.6.3.17, 3.6.3.18, 3.6.3.19, 3.6.3.2, 3.6.3.20, 3.6.3.21, 3.6.3.22, 3.6.3.23, 3.6.3.24, 3.6.3.25, 3.6.3.26, 3.6.3.27, 3.6.3.28, 3.6.3.29, 3.6.3.3, 3.6.3.30, 3.6.3.31, 3.6.3.32, 3.6.3.33, 3.6.3.34, 3.6.3.35, 3.6.3.36, 3.6.3.37, 3.6.3.38, 3.6.3.39, 3.6.3.4, 3.6.3.40, 3.6.3.41, 3.6.3.42, 3.6.3.43, 3.6.3.44, 3.6.3.46, 3.6.3.47, 3.6.3.48, 3.6.3.49, 3.6.3.5, 3.6.3.50, 3.6.3.51, 3.6.3.52, 3.6.3.53, 3.6.3.54, 3.6.3.6, 3.6.3.7, 3.6.3.8, 3.6.3.9, 3.6.4.1, 3.6.4.10, 3.6.4.11, 3.6.4.12, 3.6.4.13, 3.6.4.2, 3.6.4.3, 3.6.4.4, 3.6.4.5, 3.6.4.6, 3.6.4.7, 3.6.4.8, 3.6.4.9
   ATP + H2O -> ADP + H+ + Phosphate  (cytosol)
   Genes: k141_213_84 or k141_84_152
2. ATP maintenance requirement, EC 3.6.1.15, 3.6.1.3, 3.6.1.5
   ATP + H2O -> ADP + H+ + Phosphate  (cytosol)
Subsystem: Biomass and maintenance functions

1. PC2DHG
   Dihydrosirohydrochlorin + NADP+ -> H+ + NADPH + Sirohydrochlorin  (cytosol)
   Genes: k141_62_183
Subsystem: Porphyrin and chlorophyll metabolism

1. Pyruvate dehydrogenase (lipoamide), EC 1.2.4.1
   H+ + Lipoamide + Pyruvate -> S-Acetyldihydrolipoamide + CO2  (cytosol)
   Genes: k141_194_138 or (k141_194_138 and k141_213_26) or (k141_187_184 and k141_194_138 and k141_213_26)
2. Pyruvate dehydrogenase (dihydrolipoamide) reversible, EC 2.3.1.12, 2.3.1.168
   S-Acetyldihydrolipoamide + CoA <-> Acetyl-CoA + Dihydrolipoamide  (cytosol)
   Genes: k141_194_139 or k141_213_26
Subsystem: Gluconeogenesis

1. Phenethylamine oxidase, EC 1.4.3.21, 1.4.3.22, 1.4.3.4, 1.4.3.6
   H2O + O2 + Phenethylamine -> Hydrogen peroxide + Ammonium + Phenylacetaldehyde  (cytosol)
2. D Amino acid dehydrogenase  phe D
   FAD + H2O + D-phenylalanine + 2 H+ -> FADH2 + Ammonium + Phenylpyruvate  (cytosol)
   Genes: k141_41_56
Subsystem: Phenylalanine metabolism

1. Phenethylamine pqq  oxidoreductase  deaminating
   H2O + Phenethylamine + Pyrroloquinoline-quinone -> Ammonium + Phenylacetaldehyde + Reduced pyrroloquinoline-quinone  (periplasm)
Subsystem: Aromatic Compounds Degradation, Phenylacetyl CoA Catabolom

1. Phosphoenolpyruvate carboxylase
   Bicarbonate + Phosphoenolpyruvate -> Oxaloacetate + Phosphate  (cytosol)
   Genes: k141_92_126
Subsystem: Pyruvate metabolism/TCA Reactions

1. PHCHGS
   L 1 Pyrroline 3 hydroxy 5 carboxylate + H2O + H+ <-> L 4 Hydroxyglutamate semialdehyde  (cytosol)
Subsystem: Glyoxylate Biosynthesis

1. L Phenylalanine tetrahydrobiopterinoxygen oxidoreductase  Tetrahydromonapterin
   O2 + L-Phenylalanine + Tetrahydromonapterin -> Dihydromonapterin + H2O + L-Tyrosine  (cytosol)
Subsystem: Aromatic Compounds Degradation, Homogentisate pathway

1. PHNO
   H2O + NAD+ + Phosphonate <-> 3 H+ + NADH + Phosphate  (cytosol)
   Genes: k141_84_89 or k141_84_90
Subsystem: Phosphonate and phosphate metabolism

1. 4'-Phosphopantothenate:L-cysteine ligase, EC 6.3.2.5
   D-4'-Phosphopantothenate + ATP + L-Cysteine -> N-((R)-4-Phosphopantothenoyl)-L-cysteine + AMP + H+ + Diphosphate  (cytosol)
   Genes: k141_137_18
Subsystem: CoA Biosynthesis

1. Prolyl 4-hydroxylase, EC 1.14.11.2
   2-Oxoglutarate + O2 + L-Proline -> Trans 4 Hydroxy L proline + CO2 + Succinate  (cytosol)
Subsystem: Amino acid metabolism: Proline and Arginine metabolism

1. Pseudouridylate synthase
   Alpha-D-Ribose 5-phosphate + Uracil -> H2O + Pseudouridine 5 phosphate  (cytosol)
   Genes: k141_145_10 or k141_156_3
Subsystem: Translation

1. Pyridoxine oxidase, EC 1.1.3.12, 1.4.3.5
   O2 + Pyridoxine -> Hydrogen peroxide + Pyridoxal  (cytosol)
   Genes: k141_187_178
2. Pyridoxine:NADP+ 4-oxidoreductase, EC 1.1.1.65
   H+ + NADPH + Pyridoxal -> NADP+ + Pyridoxine  (cytosol)
   Genes: k141_139_159 or k141_187_74
Subsystem: Vitamin B6 metabolism

1. Raffinose hydrolyzing enzyme, EC 3.2.1.26
   H2O + Raffinose -> D-Fructose + Melibiose  (cytosol)
   Genes: k141_81_34
Subsystem: Raffinose Metabolism

1. Salicylate synthase, EC 4.2.99.21
   Isochorismate -> Pyruvate + Salicylate  (cytosol)
   Genes: k141_139_358
Subsystem: siderophore biosynthesis

1. Superoxide dismutase, EC 1.15.1.1
   2 H+ + 2 Superoxide anion -> Hydrogen peroxide + O2  (periplasm)
   Genes: k141_139_36
Subsystem: superoxide radicals degradation

1. Succinate:fumarate antiporter
   Fumarate [extracellular space] + Succinate [cytosol] <-> Fumarate [cytosol] + Succinate [extracellular space]
   Genes: k141_84_129
Subsystem: FUM transport

1. Ferredoxin-sulfite reductase, EC 1.8.7.1
   6 Reduced ferredoxin + 8 H+ + Sulfite -> 6 Oxidized ferredoxin + 3 H2O + Hydrogen sulfide  (cytosol)
   Genes: k141_106_235
Subsystem: Sulfur Cysteine and methionine metabolism

1. UDP-N-acetyl-D-glucosamine 2-epimerase (Hydrolysis), EC 3.2.1.183, 5.1.3.14, 5.1.3.7
   H2O + UDP-N-acetyl-D-glucosamine <-> N-Acetyl-D-mannosamine + H+ + UDP  (cytosol)
   Genes: k141_113_19 or k141_113_21
2. UDP-N-acetylglucosamine 4-epimerase, EC 5.1.3.2, 5.1.3.7
   UDP-N-acetyl-D-glucosamine <-> UDP-N-acetyl-D-galactosamine  (cytosol)
   Genes: k141_113_21 or k141_174_47 or k141_93_28
Subsystem: Aminosugar metabolism

1. Urease, EC 3.5.1.5
   H2O + 2 H+ + Urea -> CO2 + 2 Ammonium  (cytosol)
   Genes: k141_106_273
Subsystem: UREA CYCLE